MetaCyc:5-aminoimidazole ribonucleotide biosynthesis I in Arabidopsis thaliana
Subsystem of Model Exported from COBRA Toolbox (emilpaulitz/PCM), a genome-scale metabolic model of Arabidopsis thaliana. It holds 4 reactions and 6 genes.

- Adenosine 5-triphosphate + Glycine + 5-phospho-beta-D-ribosylaminium → Adenosine 5-diphosphate + Orthophosphate + H+, proton + 5-phosphoribosylglycineamide in the chloroplast. PRAM_GAR lygase (EC 6.3.4.13), encoded by LOC115720996 or lcl_NC_044375.1_prot_XP_030506078.1_3269 or lcl_NC_044375.1_prot_XP_030506079.1_3270.
- Diphosphate, Pyrophosphate + Glutamate + 5-phospho-beta-D-ribosylaminium ⇌ H2O, water + Glutamine + 5-Phosphoribosyl 1-pyrophosphate in the chloroplast. 5-phosphoribosylamine:diphosphate phospho-alpha-D-ribosyltransferase (glutamate-amidating) (EC 2.4.2.14), encoded by LOC115725389 or lcl_NC_044377.1_prot_XP_030510760.1_2292.
- H2O, water + Adenosine 5-triphosphate + Glutamine + 5-phosphoribosyl-formylglycinamide → Adenosine 5-diphosphate + Orthophosphate + Glutamate + H+, proton + 5-phosphoribosyl-N-formyl glycineamidine in the chloroplast. FGAM_L-glutamate amido-ligase (EC 6.3.5.3), no gene assigned.
- Adenosine 5-triphosphate + 5-phosphoribosyl-N-formyl glycineamidine → Adenosine 5-diphosphate + Orthophosphate + H+, proton + 5-Aminoimidazole ribonucleotide in the chloroplast. 2-Formamido-5-phospo-ribosyl acetamide cyclo-ligase (EC 6.3.3.1), encoded by LOC115708073.

Genes: LOC115725389, lcl_NC_044377.1_prot_XP_030510760.1_2292, LOC115708073, LOC115720996, lcl_NC_044375.1_prot_XP_030506078.1_3269, lcl_NC_044375.1_prot_XP_030506079.1_3270